A KEGG organism pathway
Organism: Pseudomonas sp. ATCC 13867 (Prokaryotes > Bacteria > other Gammaproteobacteria > Pseudomonas)
Genes are placed on KEGG's reference pathway by orthology. The organism may not use every step.

Reaction sequence 1:
(1) Acetyl-CoA + Oxaloacetate <=> Citrate. Citrate + CoA <=> Acetyl-CoA + H2O + Oxaloacetate (R00351, EC 2.3.3.1, 2.3.3.5). Catalysed by citrate synthase: H681_11135, gltA (H681_13990); 2-methylcitrate synthase: H681_04115.
(2) Citrate => Isocitrate. Citrate <=> cis-Aconitate + H2O (R01325, EC 4.2.1.3). Catalysed by aconitate hydratase 2 / 2-methylisocitrate dehydratase: H681_10725; aconitate hydratase A / 2-methylisocitrate dehydratase: acnA (H681_15120). Then: Isocitrate <=> cis-Aconitate + H2O (R01900, EC 4.2.1.3). Catalysed by aconitate hydratase 2 / 2-methylisocitrate dehydratase: H681_10725; aconitate hydratase A / 2-methylisocitrate dehydratase: acnA. Alternatively: Citrate <=> Isocitrate (R01324, EC 4.2.1.3). Catalysed by aconitate hydratase 2 / 2-methylisocitrate dehydratase: H681_10725; aconitate hydratase A / 2-methylisocitrate dehydratase: acnA.
(3) Isocitrate => 2-Oxoglutarate. Isocitrate + NADP+ <=> Oxalosuccinate + NADPH + H+ (R01899, EC 1.1.1.42). Catalysed by isocitrate dehydrogenase: H681_13690, H681_13695. Then: Oxalosuccinate <=> 2-Oxoglutarate + CO2 (R00268, EC 1.1.1.42). Catalysed by isocitrate dehydrogenase: H681_13690, H681_13695. Alternatively: Isocitrate + NADP+ <=> 2-Oxoglutarate + CO2 + NADPH + H+ (R00267, EC 1.1.1.42). Catalysed by isocitrate dehydrogenase: H681_13690, H681_13695.
(4) 2-Oxoglutarate + Enzyme N6-(lipoyl)lysine => [Dihydrolipoyllysine-residue succinyltransferase] S-succinyldihydrolipoyllysine. 2-Oxoglutarate + Thiamin diphosphate <=> 3-Carboxy-1-hydroxypropyl-ThPP + CO2 (R00621, EC 1.2.4.2). Catalysed by 2-oxoglutarate dehydrogenase E1 component: sucA (H681_13965). Then: 3-Carboxy-1-hydroxypropyl-ThPP + Enzyme N6-(lipoyl)lysine <=> [Dihydrolipoyllysine-residue succinyltransferase] S-succinyldihydrolipoyllysine + Thiamin diphosphate (R03316, EC 1.2.4.2). Catalysed by 2-oxoglutarate dehydrogenase E1 component: sucA. Alternatively: 2-Oxoglutarate + Enzyme N6-(lipoyl)lysine <=> [Dihydrolipoyllysine-residue succinyltransferase] S-succinyldihydrolipoyllysine + CO2 (R01700, EC 1.2.4.2). Catalysed by 2-oxoglutarate dehydrogenase E1 component: sucA.
(5) [Dihydrolipoyllysine-residue succinyltransferase] S-succinyldihydrolipoyllysine => Succinyl-CoA + Enzyme N6-(dihydrolipoyl)lysine. Succinyl-CoA + Enzyme N6-(dihydrolipoyl)lysine <=> CoA + [Dihydrolipoyllysine-residue succinyltransferase] S-succinyldihydrolipoyllysine (R02570, EC 2.3.1.61). Catalysed by 2-oxoglutarate dehydrogenase E2 component (dihydrolipoamide succinyltransferase): H681_13960.
(6) Enzyme N6-(dihydrolipoyl)lysine => Enzyme N6-(lipoyl)lysine. Enzyme N6-(dihydrolipoyl)lysine + NAD+ <=> Enzyme N6-(lipoyl)lysine + NADH + H+ (R07618, EC 1.8.1.4). Catalysed by dihydrolipoyl dehydrogenase: H681_11010, H681_13020, H681_13955.
(7) Succinyl-CoA <=> Succinate. ATP + Succinate + CoA <=> ADP + Orthophosphate + Succinyl-CoA (R00405, EC 6.2.1.5). Catalysed by succinyl-CoA synthetase alpha subunit: H681_13945; succinyl-CoA synthetase beta subunit: sucC (H681_13950). Alternatively: Succinyl-CoA + Acetate <=> Acetyl-CoA + Succinate (R10343, EC 2.8.3.18). Catalysed by succinyl-CoA:acetate CoA-transferase: H681_00620.
(8) Succinate <=> Fumarate. Quinone + Succinate <=> Hydroquinone + Fumarate (R02164, EC 1.3.5.1). Catalysed by succinate dehydrogenase flavoprotein subunit: sdhA (H681_13975); succinate dehydrogenase iron-sulfur subunit: sdhB (H681_13970); succinate dehydrogenase cytochrome b subunit: H681_13985; succinate dehydrogenase membrane anchor subunit: H681_13980.
(9) Fumarate <=> (S)-Malate. (S)-Malate <=> Fumarate + H2O (R01082, EC 4.2.1.2). Catalysed by fumarate hydratase, class I: H681_20365; fumarate hydratase, class II: H681_08275.
(10) (S)-Malate => Oxaloacetate. (S)-Malate + Quinone <=> Oxaloacetate + Hydroquinone (R00361, EC 1.1.5.4). Catalysed by malate dehydrogenase (quinone): H681_12595, H681_20210.

Reaction sequence 2:
(1) Glycerone phosphate <=> D-Glyceraldehyde 3-phosphate. D-Glyceraldehyde 3-phosphate <=> Glycerone phosphate (R01015, EC 5.3.1.1). Catalysed by triosephosphate isomerase (TIM): tpiA (H681_21080).
(2) D-Glyceraldehyde 3-phosphate <=> 3-Phospho-D-glyceroyl phosphate. D-Glyceraldehyde 3-phosphate + Orthophosphate + NAD+ <=> 3-Phospho-D-glyceroyl phosphate + NADH + H+ (R01061, EC 1.2.1.12). Catalysed by glyceraldehyde 3-phosphate dehydrogenase (phosphorylating): H681_16185, H681_16920.
(3) 3-Phospho-D-glyceroyl phosphate <=> 3-Phospho-D-glycerate. ATP + 3-Phospho-D-glycerate <=> ADP + 3-Phospho-D-glyceroyl phosphate (R01512, EC 2.7.2.3). Catalysed by phosphoglycerate kinase: pgk (H681_22675).
(4) 3-Phospho-D-glycerate <=> 2-Phospho-D-glycerate. 2-Phospho-D-glycerate <=> 3-Phospho-D-glycerate (R01518, EC 5.4.2.12). Catalysed by 2,3-bisphosphoglycerate-independent phosphoglycerate mutase: H681_23020.
(5) 2-Phospho-D-glycerate <=> Phosphoenolpyruvate. 2-Phospho-D-glycerate <=> Phosphoenolpyruvate + H2O (R00658, EC 4.2.1.11). Catalysed by enolase 1/2/3: eno (H681_07660).
(6) Phosphoenolpyruvate => Pyruvate. ATP + Pyruvate <=> ADP + Phosphoenolpyruvate (R00200, EC 2.7.1.40). Catalysed by pyruvate kinase: H681_09485, H681_20345.

Reaction sequence 3:
(1) Oxaloacetate + Propanoyl-CoA <=> 2-Methylcitrate. 2-Methylcitrate + CoA <=> Propanoyl-CoA + Oxaloacetate + H2O (R00931, EC 2.3.3.5). Catalysed by 2-methylcitrate synthase: H681_04115.
(2) 2-Methylcitrate => 2-Methyl-trans-aconitate. 2-Methylcitrate <=> 2-Methyl-trans-aconitate + H2O (R11263, EC 4.2.1.117). Catalysed by 2-methylcitrate dehydratase (2-methyl-trans-aconitate forming): H681_04110.
(3) 2-Methyl-trans-aconitate <=> (Z)-But-2-ene-1,2,3-tricarboxylate (R11264, EC 5.3.3.-). Catalysed by 2-methylaconitate isomerase: H681_04105.
(4) (Z)-But-2-ene-1,2,3-tricarboxylate <=> (2S,3R)-3-Hydroxybutane-1,2,3-tricarboxylate. (2S,3R)-3-Hydroxybutane-1,2,3-tricarboxylate <=> (Z)-But-2-ene-1,2,3-tricarboxylate + H2O (R04425, EC 4.2.1.99). Catalysed by aconitate hydratase 2 / 2-methylisocitrate dehydratase: H681_10725; aconitate hydratase A / 2-methylisocitrate dehydratase: acnA.
(5) (2S,3R)-3-Hydroxybutane-1,2,3-tricarboxylate <=> Succinate. (2S,3R)-3-Hydroxybutane-1,2,3-tricarboxylate <=> Pyruvate + Succinate (R00409, EC 4.1.3.30). Catalysed by isocitrate/methylisocitrate lyase: H681_13740; methylisocitrate lyase: prpB (H681_04120).
(6) Succinate <=> Fumarate. Reaction R02164 (sdhA, sdhB, H681_13985, H681_13980), as in step 8 of reaction sequence 1.
(7) Fumarate <=> (S)-Malate. Reaction R01082 (H681_20365, H681_08275), as in step 9 of reaction sequence 1.
(8) (S)-Malate => Oxaloacetate. Reaction R00361 (H681_12595, H681_20210), as in step 10 of reaction sequence 1.

Reaction sequence 4:
(1) D-Fructose 6-phosphate + D-Glyceraldehyde 3-phosphate <=> D-Erythrose 4-phosphate + D-Xylulose 5-phosphate (R01067, EC 2.2.1.1). Catalysed by transketolase: H681_22685.
(2) D-Erythrose 4-phosphate + D-Fructose 6-phosphate <=> Sedoheptulose 7-phosphate + D-Glyceraldehyde 3-phosphate. Sedoheptulose 7-phosphate + D-Glyceraldehyde 3-phosphate <=> D-Erythrose 4-phosphate + D-Fructose 6-phosphate (R08575, EC 2.2.1.2). Catalysed by transaldolase: H681_15445.
(3) Sedoheptulose 7-phosphate + D-Glyceraldehyde 3-phosphate <=> D-Ribose 5-phosphate + D-Xylulose 5-phosphate (R01641, EC 2.2.1.1). Catalysed by transketolase: H681_22685.
(4) D-Xylulose 5-phosphate <=> D-Ribulose 5-phosphate. D-Ribulose 5-phosphate <=> D-Xylulose 5-phosphate (R01529, EC 5.1.3.1). Catalysed by ribulose-phosphate 3-epimerase: H681_02575.
(5) D-Ribulose 5-phosphate <=> D-Ribose 5-phosphate. D-Ribose 5-phosphate <=> D-Ribulose 5-phosphate (R01056, EC 5.3.1.6). Catalysed by ribose 5-phosphate isomerase A: H681_23580.

Reaction sequence 5:
(1) beta-D-Glucose 6-phosphate => D-Glucono-1,5-lactone 6-phosphate. beta-D-Glucose 6-phosphate + NADP+ <=> D-Glucono-1,5-lactone 6-phosphate + NADPH + H+ (R02736, EC 1.1.1.363, 1.1.1.49). Catalysed by glucose-6-phosphate 1-dehydrogenase: H681_16895, H681_24695.
(2) D-Glucono-1,5-lactone 6-phosphate => 6-Phospho-D-gluconate. D-Glucono-1,5-lactone 6-phosphate + H2O <=> 6-Phospho-D-gluconate (R02035, EC 3.1.1.31). Catalysed by 6-phosphogluconolactonase: H681_16890.
(3) 6-Phospho-D-gluconate => 2-Dehydro-3-deoxy-6-phospho-D-gluconate. 6-Phospho-D-gluconate <=> 2-Dehydro-3-deoxy-6-phospho-D-gluconate + H2O (R02036, EC 4.2.1.12). Catalysed by phosphogluconate dehydratase: H681_16915.
(4) 2-Dehydro-3-deoxy-6-phospho-D-gluconate <=> D-Glyceraldehyde 3-phosphate + Pyruvate (R05605, EC 4.1.2.14). Catalysed by 2-dehydro-3-deoxyphosphogluconate aldolase / (4S)-4-hydroxy-2-oxoglutarate aldolase: H681_16775, H681_16885.

Reaction sequence 6:
(1) Glycine + Lipoylprotein <=> [Protein]-S8-aminomethyldihydrolipoyllysine + CO2 (R03425, EC 1.4.4.2). Catalysed by glycine cleavage system P protein (glycine dehydrogenase): H681_01490.
(2) [Protein]-S8-aminomethyldihydrolipoyllysine + Tetrahydrofolate <=> Dihydrolipoylprotein + 5,10-Methylenetetrahydrofolate + Ammonia (R04125, EC 2.1.2.10). Catalysed by glycine cleavage system T protein (aminomethyltransferase): gcvT (H681_01480).
(3) Dihydrolipoylprotein => Lipoylprotein. Dihydrolipoylprotein + NAD+ <=> Lipoylprotein + NADH + H+ (R03815, EC 1.8.1.4). Catalysed by dihydrolipoyl dehydrogenase: H681_11010, H681_13020, H681_13955.
(4) From the substrate of step 2: Glycine + Tetrahydrofolate => Ammonia + 5,10-Methylenetetrahydrofolate. Glycine + Tetrahydrofolate + NAD+ <=> 5,10-Methylenetetrahydrofolate + Ammonia + CO2 + NADH + H+ (R01221, EC 1.4.1.27). Catalysed by glycine cleavage system P protein (glycine dehydrogenase): H681_01490; dihydrolipoyl dehydrogenase: H681_11010, H681_13020, H681_13955; glycine cleavage system T protein (aminomethyltransferase): gcvT; glycine cleavage system H protein: H681_01485, H681_21465.

Reaction sequence 7:
(1) 3-Phospho-D-glycerate => 3-Phosphonooxypyruvate. 3-Phospho-D-glycerate + NAD+ <=> 3-Phosphonooxypyruvate + NADH + H+ (R01513, EC 1.1.1.95). Catalysed by D-3-phosphoglycerate dehydrogenase / 2-oxoglutarate reductase: H681_23655.
(2) 3-Phosphonooxypyruvate => O-Phospho-L-serine. O-Phospho-L-serine + 2-Oxoglutarate <=> 3-Phosphonooxypyruvate + L-Glutamate (R04173, EC 2.6.1.52). Catalysed by phosphoserine aminotransferase: H681_17120.
(3) O-Phospho-L-serine => L-Serine. O-Phospho-L-serine + H2O <=> L-Serine + Orthophosphate (R00582, EC 3.1.3.3). Catalysed by phosphoserine phosphatase: H681_22230; phosphoserine / homoserine phosphotransferase: thrH (H681_10555).

Reaction sequence 8:
(1) L-Serine => O-Acetyl-L-serine. L-Serine + Acetyl-CoA <=> O-Acetyl-L-serine + CoA (R00586, EC 2.3.1.30). Catalysed by serine O-acetyltransferase: H681_18945.
(2) O-Acetyl-L-serine + Hydrogen sulfide => L-Cysteine. O-Acetyl-L-serine + Hydrogen sulfide <=> L-Cysteine + Acetate (R00897, EC 2.5.1.47). Catalysed by cysteine synthase: H681_07375, H681_08060.

Reaction sequence 9:
(1) Acetyl-CoA <=> Acetyl phosphate. Acetyl-CoA + Orthophosphate <=> CoA + Acetyl phosphate (R00230, EC 2.3.1.8). Catalysed by phosphate acetyltransferase: H681_20040.
(2) Acetyl phosphate <=> Acetate. ATP + Acetate <=> ADP + Acetyl phosphate (R00315, EC 2.7.2.1). Catalysed by acetate kinase: H681_20035.

Reaction sequence 10 (genes listed for only part of it):
(1) CO2 + D-Ribulose 1,5-bisphosphate => 3-Phospho-D-glycerate. Reaction R00024. No gene is listed for this step.
(2) 3-Phospho-D-glycerate <=> 3-Phospho-D-glyceroyl phosphate. Reaction R01512 (pgk), as in step 3 of reaction sequence 2.
(3) 3-Phospho-D-glyceroyl phosphate <=> D-Glyceraldehyde 3-phosphate. Reaction R01061 (H681_16185, H681_16920), as in step 2 of reaction sequence 2.
(4) D-Glyceraldehyde 3-phosphate <=> Glycerone phosphate. Reaction R01015 (tpiA), as in step 1 of reaction sequence 2.
(5) D-Glyceraldehyde 3-phosphate + Glycerone phosphate <=> D-Fructose 1,6-bisphosphate. D-Fructose 1,6-bisphosphate <=> Glycerone phosphate + D-Glyceraldehyde 3-phosphate (R01068, EC 4.1.2.13). Catalysed by fructose-bisphosphate aldolase, class II: H681_22665.
(6) D-Fructose 1,6-bisphosphate => D-Fructose 6-phosphate. D-Fructose 1,6-bisphosphate + H2O <=> D-Fructose 6-phosphate + Orthophosphate (R00762, EC 3.1.3.11). Catalysed by fructose-1,6-bisphosphatase I: H681_22935.
(7) D-Fructose 6-phosphate + D-Glyceraldehyde 3-phosphate <=> D-Erythrose 4-phosphate + D-Xylulose 5-phosphate. Reaction R01067 (H681_22685), as in step 1 of reaction sequence 4.
(8) D-Erythrose 4-phosphate + Glycerone phosphate => Sedoheptulose 1,7-bisphosphate. Sedoheptulose 1,7-bisphosphate <=> Glycerone phosphate + D-Erythrose 4-phosphate (R01829, EC 4.1.2.13). Catalysed by fructose-bisphosphate aldolase, class II: H681_22665.
(9) From the product of step 7: D-Erythrose 4-phosphate + D-Fructose 6-phosphate <=> Sedoheptulose 7-phosphate + D-Glyceraldehyde 3-phosphate. Reaction R08575 (H681_15445), as in step 2 of reaction sequence 4.
(10) From the product of step 8: Sedoheptulose 1,7-bisphosphate => Sedoheptulose 7-phosphate. Reaction R01845. No gene is listed for this step.
(11) Sedoheptulose 7-phosphate + D-Glyceraldehyde 3-phosphate <=> D-Ribose 5-phosphate + D-Xylulose 5-phosphate. Reaction R01641 (H681_22685), as in step 3 of reaction sequence 4.
(12) D-Ribose 5-phosphate <=> D-Ribulose 5-phosphate. Reaction R01056 (H681_23580), as in step 5 of reaction sequence 4.
(13) From the product of step 11: D-Xylulose 5-phosphate <=> D-Ribulose 5-phosphate. Reaction R01529 (H681_02575), as in step 4 of reaction sequence 4.
(14) D-Ribulose 5-phosphate => D-Ribulose 1,5-bisphosphate. Reaction R01523. No gene is listed for this step.

Reaction sequence 11 (genes listed for only part of it):
(1) beta-D-Glucose 6-phosphate => D-Glucono-1,5-lactone 6-phosphate. Reaction R02736 (H681_16895, H681_24695), as in step 1 of reaction sequence 5. Alternatively: beta-D-Glucose 6-phosphate + NAD+ <=> D-Glucono-1,5-lactone 6-phosphate + NADH + H+ (R10907, EC 1.1.1.363). Catalysed by glucose-6-phosphate 1-dehydrogenase: H681_16895, H681_24695.
(2) D-Glucono-1,5-lactone 6-phosphate => 6-Phospho-D-gluconate. Reaction R02035 (H681_16890), as in step 2 of reaction sequence 5.
(3) 6-Phospho-D-gluconate => D-Ribulose 5-phosphate. Reaction R01528 or R10221. No gene is listed for this step.
(4) D-Ribulose 5-phosphate <=> D-Xylulose 5-phosphate. Reaction R01529 (H681_02575), as in step 4 of reaction sequence 4.
(5) From the product of step 3: D-Ribulose 5-phosphate <=> D-Ribose 5-phosphate. Reaction R01056 (H681_23580), as in step 5 of reaction sequence 4.
(6) D-Ribose 5-phosphate + D-Xylulose 5-phosphate <=> Sedoheptulose 7-phosphate + D-Glyceraldehyde 3-phosphate. Reaction R01641 (H681_22685), as in step 3 of reaction sequence 4.
(7) Sedoheptulose 7-phosphate + D-Glyceraldehyde 3-phosphate <=> D-Erythrose 4-phosphate + D-Fructose 6-phosphate. Reaction R08575 (H681_15445), as in step 2 of reaction sequence 4.
(8) D-Erythrose 4-phosphate + D-Xylulose 5-phosphate <=> D-Fructose 6-phosphate + D-Glyceraldehyde 3-phosphate. Reaction R01067 (H681_22685), as in step 1 of reaction sequence 4.
(9) D-Fructose 6-phosphate <=> alpha-D-Glucose 6-phosphate. alpha-D-Glucose 6-phosphate <=> D-Fructose 6-phosphate (R13199, EC 5.3.1.9). Catalysed by glucose-6-phosphate isomerase: pgi (H681_20990).
(10) alpha-D-Glucose 6-phosphate <=> beta-D-Glucose 6-phosphate (R02739, EC 5.3.1.9). Catalysed by glucose-6-phosphate isomerase: pgi.

Reaction sequence 12 (genes listed for only part of it):
(1) Glycine => L-Serine. 5,10-Methylenetetrahydrofolate + Glycine + H2O <=> Tetrahydrofolate + L-Serine (R00945, EC 2.1.2.1). Catalysed by glycine hydroxymethyltransferase: glyA (H681_04350), H681_24560.
(2) L-Serine => Hydroxypyruvate. Reaction R00588. No gene is listed for this step.
(3) Hydroxypyruvate => D-Glycerate. D-Glycerate + NAD+ <=> Hydroxypyruvate + NADH + H+ (R01388, EC 1.1.1.29). Catalysed by glycerate dehydrogenase: H681_20125.
(4) D-Glycerate => 2-Phospho-D-glycerate. D-Glycerate + ATP <=> 2-Phospho-D-glycerate + ADP (R08572, EC 2.7.1.165). Catalysed by glycerate 2-kinase: H681_09490.
(5) 2-Phospho-D-glycerate <=> Phosphoenolpyruvate. Reaction R00658 (eno), as in step 5 of reaction sequence 2.
(6) Phosphoenolpyruvate => Oxaloacetate. Orthophosphate + Oxaloacetate <=> H2O + Phosphoenolpyruvate + CO2 (R00345, EC 4.1.1.31). Catalysed by phosphoenolpyruvate carboxylase: H681_18405.
(7) Oxaloacetate <=> (S)-Malate. Reaction R00342. No gene is listed for this step.
(8) (S)-Malate => L-Malyl-CoA. Reaction R01256. No gene is listed for this step.
(9) L-Malyl-CoA <=> Glyoxylate. Reaction R00473. No gene is listed for this step.
(10) Glyoxylate => Glycine. Reaction R00588. No gene is listed for this step.

Reaction sequence 13 (genes listed for only part of it):
(1) Acetyl-CoA + Oxaloacetate <=> Citrate. Reaction R00351 (H681_11135, gltA, H681_04115), as in step 1 of reaction sequence 1.
(2) Citrate => cis-Aconitate. Reaction R01325 (H681_10725, acnA), as in step 2 of reaction sequence 1.
(3) cis-Aconitate => Isocitrate. Reaction R01900 (H681_10725, acnA), as in step 2 of reaction sequence 1.
(4) Isocitrate => Glyoxylate. Isocitrate <=> Succinate + Glyoxylate (R00479, EC 4.1.3.1). Catalysed by isocitrate/methylisocitrate lyase: H681_13740.
(5) Acetyl-CoA + Glyoxylate <=> (S)-Malate. (S)-Malate + CoA <=> Acetyl-CoA + H2O + Glyoxylate (R00472, EC 2.3.3.9). Catalysed by malate synthase: H681_02225.
(6) (S)-Malate <=> Oxaloacetate. Reaction R00342. No gene is listed for this step.

Further reactions:
- Acetyl-CoA => Malonyl-CoA. ATP + Acetyl-CoA + HCO3- <=> ADP + Orthophosphate + Malonyl-CoA (R00742, EC 6.4.1.2). Catalysed by acetyl-CoA carboxylase, biotin carboxylase subunit: H681_02285, H681_21700; acetyl-CoA carboxylase carboxyl transferase subunit alpha: H681_07640; acetyl-CoA carboxylase carboxyl transferase subunit beta: H681_16670; acetyl-CoA carboxylase biotin carboxyl carrier protein: H681_02280, H681_21695.
- 3-Hydroxypropionyl-CoA => Propenoyl-CoA. 3-Hydroxypropionyl-CoA <=> Propenoyl-CoA + H2O (R03045, EC 4.2.1.17). Catalysed by 3-hydroxyacyl-CoA dehydrogenase / enoyl-CoA hydratase / 3-hydroxybutyryl-CoA epimerase: H681_10445; 3-hydroxyacyl-CoA dehydrogenase / enoyl-CoA hydratase / 3-hydroxybutyryl-CoA epimerase / enoyl-CoA isomerase: fadB (H681_16260).
- Crotonoyl-CoA <=> (S)-3-Hydroxybutanoyl-CoA. (S)-3-Hydroxybutanoyl-CoA <=> Crotonoyl-CoA + H2O (R03026, EC 4.2.1.17). Catalysed by 3-hydroxyacyl-CoA dehydrogenase / enoyl-CoA hydratase / 3-hydroxybutyryl-CoA epimerase: H681_10445; 3-hydroxyacyl-CoA dehydrogenase / enoyl-CoA hydratase / 3-hydroxybutyryl-CoA epimerase / enoyl-CoA isomerase: fadB.
- (S)-3-Hydroxybutanoyl-CoA <=> Acetoacetyl-CoA. (S)-3-Hydroxybutanoyl-CoA + NAD+ <=> Acetoacetyl-CoA + NADH + H+ (R01975, EC 1.1.1.35). Catalysed by 3-hydroxyacyl-CoA dehydrogenase / enoyl-CoA hydratase / 3-hydroxybutyryl-CoA epimerase: H681_10445; 3-hydroxyacyl-CoA dehydrogenase / enoyl-CoA hydratase / 3-hydroxybutyryl-CoA epimerase / enoyl-CoA isomerase: fadB; 3-hydroxyacyl-CoA dehydrogenase: H681_00470, H681_19800.
- Acetoacetyl-CoA <=> Acetyl-CoA. 2 Acetyl-CoA <=> CoA + Acetoacetyl-CoA (R00238, EC 2.3.1.9). Catalysed by acetyl-CoA C-acetyltransferase: H681_10440, H681_11650, H681_13090, H681_19750, H681_20105, H681_21410.
- Pyruvate => Phosphoenolpyruvate. ATP + Pyruvate + H2O <=> AMP + Phosphoenolpyruvate + Orthophosphate (R00199, EC 2.7.9.2). Catalysed by pyruvate, water dikinase: H681_10635.
- (R)-3-Hydroxybutanoyl-CoA <=> Crotonoyl-CoA. (R)-3-Hydroxybutanoyl-CoA <=> Crotonoyl-CoA + H2O (R03027, EC 4.2.1.55). Catalysed by 3-hydroxybutyryl-CoA dehydratase: H681_18230.
- Pyruvate => Oxaloacetate. ATP + Pyruvate + HCO3- <=> ADP + Orthophosphate + Oxaloacetate (R00344, EC 6.4.1.1). Catalysed by pyruvate carboxylase subunit A: H681_24675; pyruvate carboxylase subunit B: H681_24670.
- alpha-D-Glucose => alpha-D-Glucose 6-phosphate. ATP + alpha-D-Glucose <=> ADP + alpha-D-Glucose 6-phosphate (R01786, EC 2.7.1.2). Catalysed by glucokinase: glk (H681_16910).
- Hydrogen peroxide => Oxygen. 2 Hydrogen peroxide <=> Oxygen + 2 H2O (R00009, EC 1.11.1.6). Catalysed by catalase: H681_02910, H681_13195.
- Acetate => Acetyl-CoA. ATP + Acetate + CoA <=> AMP + Diphosphate + Acetyl-CoA (R00235, EC 6.2.1.1). Catalysed by acetyl-CoA synthetase: H681_08570, H681_11640, H681_20995.
- 10-Formyltetrahydrofolate => 5,10-Methenyltetrahydrofolate. 5,10-Methenyltetrahydrofolate + H2O <=> 10-Formyltetrahydrofolate + H+ (R01655, EC 3.5.4.9). Catalysed by methylenetetrahydrofolate dehydrogenase (NADP+) / methenyltetrahydrofolate cyclohydrolase: H681_10770.
- 5,10-Methenyltetrahydrofolate => 5,10-Methylenetetrahydrofolate. 5,10-Methylenetetrahydrofolate + NADP+ <=> 5,10-Methenyltetrahydrofolate + NADPH (R01220, EC 1.5.1.5). Catalysed by methylenetetrahydrofolate dehydrogenase (NADP+) / methenyltetrahydrofolate cyclohydrolase: H681_10770.
- 5,10-Methylenetetrahydrofolate => 5-Methyltetrahydrofolate. 5-Methyltetrahydrofolate + NAD+ <=> 5,10-Methylenetetrahydrofolate + NADH + H+ (R07168, EC 1.5.1.54). Catalysed by methylenetetrahydrofolate reductase (NADH): H681_22790.
- Propanoyl-CoA => Propenoyl-CoA. Electron-transferring flavoprotein + Propanoyl-CoA <=> Reduced electron-transferring flavoprotein + Propenoyl-CoA (R04432, EC 1.3.8.1). Catalysed by butyryl-CoA dehydrogenase: H681_11655.
- 3-Oxopropanoate => Acetyl-CoA. 3-Oxopropanoate + CoA + NAD+ <=> Acetyl-CoA + CO2 + NADH + H+ (R00705, EC 1.2.1.18, 1.2.1.27). Catalysed by malonate-semialdehyde dehydrogenase (acetylating) / methylmalonate-semialdehyde dehydrogenase: H681_00755, H681_13435, H681_17690.
- 3-Oxopropanoate => Acetyl-CoA. 3-Oxopropanoate + CoA + NADP+ <=> Acetyl-CoA + CO2 + NADPH + H+ (R00706, EC 1.2.1.18). Catalysed by malonate-semialdehyde dehydrogenase (acetylating) / methylmalonate-semialdehyde dehydrogenase: H681_00755, H681_13435, H681_17690.
- Oxaloacetate => Phosphoenolpyruvate. ATP + Oxaloacetate <=> ADP + Phosphoenolpyruvate + CO2 (R00341, EC 4.1.1.49). Catalysed by phosphoenolpyruvate carboxykinase (ATP): H681_23435.
- (S)-Malate <=> Pyruvate + CO2. (S)-Malate + NADP+ <=> Pyruvate + CO2 + NADPH + H+ (R00216, EC 1.1.1.40). Catalysed by malate dehydrogenase (oxaloacetate-decarboxylating)(NADP+): H681_02085.
- D-Ribose 5-phosphate <=> 5-Phospho-alpha-D-ribose 1-diphosphate. ATP + D-Ribose 5-phosphate <=> AMP + 5-Phospho-alpha-D-ribose 1-diphosphate (R01049, EC 2.7.6.1). Catalysed by ribose-phosphate pyrophosphokinase: H681_20660.
- Pyruvate => Acetyl-CoA. Pyruvate + CoA + NAD+ <=> Acetyl-CoA + CO2 + NADH + H+ (R00209, EC 1.2.1.104). Catalysed by pyruvate dehydrogenase E1 component: aceE (H681_15020), aceE (H681_22500); dihydrolipoyl dehydrogenase: H681_11010, H681_13020, H681_13955; pyruvate dehydrogenase E2 component (dihydrolipoyllysine-residue acetyltransferase): H681_15025, H681_22505.
- Crotonoyl-CoA => Butanoyl-CoA. Butanoyl-CoA + NAD+ <=> Crotonoyl-CoA + NADH + H+ (R01171, EC 1.3.1.44). Catalysed by enoyl-[acyl-carrier protein] reductase / trans-2-enoyl-CoA reductase (NAD+): H681_15955.
- Butanoyl-CoA => Crotonoyl-CoA. Butanoyl-CoA + FAD <=> FADH2 + Crotonoyl-CoA (R01175, EC 1.3.8.1). Catalysed by butyryl-CoA dehydrogenase: H681_11655.
- (S)-3-Hydroxybutanoyl-CoA <=> Acetoacetyl-CoA. (S)-3-Hydroxybutanoyl-CoA + NADP+ <=> Acetoacetyl-CoA + NADPH + H+ (R01976, EC 1.1.1.157). Catalysed by 3-hydroxybutyryl-CoA dehydrogenase: H681_00445, H681_07035.
- D-Glyceraldehyde 3-phosphate => 3-Phospho-D-glycerate. D-Glyceraldehyde 3-phosphate + NADP+ + H2O <=> 3-Phospho-D-glycerate + NADPH + H+ (R01058, EC 1.2.1.9). Catalysed by glyceraldehyde-3-phosphate dehydrogenase (NADP+): H681_13140.
- 2-Oxoglutarate => Succinyl-CoA. 2-Oxoglutarate + CoA + NAD+ <=> Succinyl-CoA + CO2 + NADH + H+ (R08549, EC 1.2.1.105). Catalysed by 2-oxoglutarate dehydrogenase E1 component: sucA; dihydrolipoyl dehydrogenase: H681_11010, H681_13020, H681_13955; 2-oxoglutarate dehydrogenase E2 component (dihydrolipoamide succinyltransferase): H681_13960.
- alpha-D-Glucose 6-phosphate <=> beta-D-Fructose 6-phosphate (R02740, EC 5.3.1.9). Catalysed by glucose-6-phosphate isomerase: pgi.
- L-Serine => Ammonia + Pyruvate. L-Serine <=> Pyruvate + Ammonia (R00220, EC 4.3.1.17, 4.3.1.19). Catalysed by L-serine dehydratase: H681_06985, H681_25030; threonine dehydratase: H681_00245, H681_23575.
- Ammonia => Carbamoyl phosphate. ATP + Ammonia + HCO3- <=> ADP + Carbamoyl phosphate + H2O (R00150, EC 2.7.2.2). Catalysed by carbamate kinase: H681_23330.
- Formate => CO2. Formate + NAD+ <=> H+ + CO2 + NADH (R00519, EC 1.17.1.9). Catalysed by formate dehydrogenase major subunit: H681_21545, H681_21550; formate dehydrogenase iron-sulfur subunit: H681_21540; formate dehydrogenase subunit gamma: H681_21535.
- D-Gluconic acid => 6-Phospho-D-gluconate. ATP + D-Gluconic acid <=> ADP + 6-Phospho-D-gluconate (R01737, EC 2.7.1.12). Catalysed by gluconokinase: H681_13130.
- Formaldehyde => Formate. S-Formylglutathione + H2O <=> Formate + Glutathione (R00527, EC 3.1.2.12). Catalysed by S-formylglutathione hydrolase: H681_07695.
- Formaldehyde => Formate. Formaldehyde + NAD+ + H2O <=> Formate + NADH + H+ (R00604, EC 1.2.1.46). Catalysed by glutathione-independent formaldehyde dehydrogenase: H681_24590.
- Formaldehyde => Formate. S-(Hydroxymethyl)glutathione + NAD+ <=> S-Formylglutathione + NADH + H+ (R06983, EC 1.1.1.284). Catalysed by S-(hydroxymethyl)glutathione dehydrogenase / alcohol dehydrogenase: H681_07690, H681_12350.

This pathway is Carbon metabolism - Pseudomonas sp. ATCC 13867.
KEGG pathway pdr01200
Class: Pathway map

Modules complete in this genome:
- Serine biosynthesis, glycerate-3P => serine (M00020)
- Cysteine biosynthesis, serine => cysteine (M00021)
- Citrate cycle, first carbon oxidation, oxaloacetate => 2-oxoglutarate (M00010)
- Citrate cycle, second carbon oxidation, 2-oxoglutarate => oxaloacetate (M00011)
- Glycolysis, core module involving three-carbon compounds (M00002)
- PRPP biosynthesis, ribose-5P => PRPP (M00005)
- Pentose phosphate pathway, non-oxidative phase, fructose-6P => ribose-5P (M00007)
- Entner-Doudoroff pathway, glucose-6P => glyceraldehyde-3P + pyruvate (M00008)
- Citrate cycle (TCA cycle, Krebs cycle) (M00009)
- Glycine cleavage system (M00621)
- Phosphate acetyltransferase-acetate kinase pathway, acetyl-CoA => acetate (M00579)
- Pyruvate oxidation, pyruvate => acetyl-CoA (M00307)
- Methylcitrate cycle (M00982)
